One subsystem of Path2Models BMID000000140367, a genome-scale metabolic model of Cellulomonas fimi (strain ATCC 484 / DSM 20113 / JCM 1341 / NBRC 15513 / NCIMB 8980 / NCTC 7547): 9 reactions and 5 genes.
The model assigns no subsystems; reactions are grouped by the KEGG pathway of their KEGG reaction, so a group may be only a fragment of its pathway. Arrows are two-way because the pipeline did not curate directions.

reaction | equation | compartment | EC | gene rule | PMID
1,3,4,6-tetrachloro-1,4-cyclohexadiene chlorohydrolase | H2O + (3R,6R)-1,3,4,6-tetrachlorocyclohexa-1,4-diene <=> H(+) + 2,4,5-trichlorocyclohexa-2,5-dien-1-ol + Cl(-) | intracellular | 3.8.1.5 | Celf_3754 | -
R05370 | H2O + 2,4,5-trichlorocyclohexa-2,5-dien-1-ol <=> H(+) + Cl(-) + 2,5-dichloro-2,5-cyclohexadiene-1,4-diol | intracellular | 3.8.1.5 | Celf_3754 | -
Chloroacetic acid halidohydrolase | H(+) + glycolate + Cl(-) <=> chloroacetate + H2O | intracellular | 3.8.1.10, 3.8.1.2, 3.8.1.3, 3.8.1.9 | Celf_1969 | -
beta-hexachlorocyclohexane halidohydrolase | H2O + beta-hexachlorocyclohexane <=> H(+) + Cl(-) + beta-2,3,4,5,6-Pentachlorocyclohexanol | intracellular | 3.8.1.5 | Celf_3754 | -
beta-2,3,4,5,6-Pentachlorocyclohexanol halidohydrolase | H2O + beta-2,3,4,5,6-Pentachlorocyclohexanol <=> H(+) + Cl(-) + beta-2,3,5,6-Tetrachloro-1,4-cyclohexanediol | intracellular | 3.8.1.5 | Celf_3754 | -
Resorcinol,NADPH:oxogen oxidoreductase (2-hydroxylating) | H2O + NADP(+) + benzene-1,2,4-triol <=> H(+) + dioxygen + resorcinol + NADPH | intracellular | 1.14.13.7 | Celf_2070 | -
benzene,NADH:oxygene 1,2-oxidoreductase | H(+) + NADH(2-) + benzene + dioxygen <=> cis-1,2-dihydrobenzene-1,2-diol + NAD(+) | intracellular | 1.14.12.3 | Celf_1695 | -
4-carboxymethylenebut-2-en-4-olide lactonohydrolase | H2O + trans-dienelactone <=> H(+) + maleylacetate | intracellular | 3.1.1.45 | MetaCyc_GJFK_2374_MONOMER | -
4-Carboxymethylenebut-2-en-4-olide lactonohydrolase | H2O + 4-carboxylatomethylenebut-2-en-4-olide <=> H(+) + maleylacetate | intracellular | 3.1.1.45 | MetaCyc_GJFK_2374_MONOMER | -

Subsystem: Chlorocyclohexane and chlorobenzene degradation